AGORA2 Staphylococcus aureus M1463: Reactions with no subsystem
Organism: Staphylococcus aureus M1463
13 reactions and 19 genes.

reaction | equation | compartment | EC | gene rule | PMID
ATPS4: ATP synthase (four protons for one ATP) | ADP [cytosol] + 4 proton [extracellular space] + hydrogenphosphate [cytosol] → ATP [cytosol] + Water [cytosol] + 3 proton [cytosol] | several | 3.6.3.14 | U9A_RS13545 and unknown genes and U9A_RS13555 and U9A_RS13540 and U9A_RS13550 and U9A_RS13560 | -
CYTBD: cytochrome oxidase bd (ubiquinol-8: 2 protons) | 2 proton [cytosol] + 0.5 O2 [cytosol] + Ubiquinol-8 [cytosol] → Water [cytosol] + 2 proton [extracellular space] + Ubiquinone-8 [cytosol] | several | 1.10.3.14 | 1158496.3.775.peg or 1158496.3.776.peg | -
HYD1: hydrogenase (ubiquinone-8: 2 protons) | Hydrogen [cytosol] + 2 proton [cytosol] + Ubiquinone-8 [cytosol] → 2 proton [extracellular space] + Ubiquinol-8 [cytosol] | several | 1.12.99.6 | unknown gene and U9A_RS08165 and unknown genes | -
NADH5: NADH dehydrogenase (ubiquinone-8 ) | proton + Nicotinamide adenine dinucleotide - reduced + Ubiquinone-8 → Nicotinamide adenine dinucleotide + Ubiquinol-8 | cytosol | 1.6.5.3 | (U9A_RS07445 or U9A_RS07460) or U9A_RS05065 | -
NO3R1: Nitrate reductase (Ubiquinol-8) | 2 proton [cytosol] + Nitrate [cytosol] + Ubiquinol-8 [cytosol] → Water [cytosol] + 2 proton [extracellular space] + Nitrite [cytosol] + Ubiquinone-8 [cytosol] | several | 1.7.99.4 | 1158496.3.2127_3.peg or 1158496.3.2128_4.peg or 1158496.3.2129_2.peg or 1158496.3.2130_1.peg | -
CYOmq: Cytochrome oxidase, proton pump (Menaquinol) | 4 proton [cytosol] + Menaquinol 8 [cytosol] + 0.5 O2 [cytosol] → Water [cytosol] + 4 proton [extracellular space] + Menaquinone 8 [cytosol] | several | 1.10.3.12 | 1158496.3.747_10.peg or 1158496.3.748_9.peg or 1158496.3.749_11.peg or 1158496.3.750_12.peg | -
NADH10: NADH dehydrogenase (menaquinone-8 & 0 protons) | proton + Menaquinone 8 + Nicotinamide adenine dinucleotide - reduced → Menaquinol 8 + Nicotinamide adenine dinucleotide | cytosol | 1.6.5.3 | (U9A_RS07460 or U9A_RS07445) or U9A_RS05065 | -
CYTBD2: cytochrome oxidase bd (menaquinol-8: 2 protons) | 2 proton [cytosol] + Menaquinol 8 [cytosol] + 0.5 O2 [cytosol] → Water [cytosol] + 2 proton [extracellular space] + Menaquinone 8 [cytosol] | several | 1.10.3.12 | 1158496.3.775.peg or 1158496.3.776.peg | -
bio1 | 0.0079397 10-Formyltetrahydrofolate + 0.0079397 2-Demethylmenaquinone 8 + 0.0079397 5-Methyltetrahydrofolate + 0.0079397 acyl carrier protein + 0.0018061 Peptidoglycan polymer (n subunits) + 0.0079397 Adenosylcobalamin + 0.0018061 Anteisoheptadecanoyllipoteichoic acid (n=24), linked, unsubstituted + 0.0018061 Anteisoheptadecanoyllipoteichoic acid (n=24), linked, N-acetyl-D-glucosamine + 0.0018061 Anteisoheptadecanoyllipoteichoic acid (n=24), linked, D-alanine substituted + 0.0018061 Anteisoheptadecanoyllipoteichoic acid (n=24), linked, glucose substituted + 0.26756 L-alanine + 0.0079397 S-Adenosyl-L-methionine + 0.1934 L-arginine + 0.14833 L-asparagine + 0.14833 L-aspartate + 41.2914 ATP + 0.0079397 calcium(2+) + 0.0079397 Chloride + 0.0085871 cardiolipin (tetraoctadecanoyl, n-C18:0) + 0.0085871 cardiolipin (14-methyl-hexadecanoyl, anteiso-C17) + 0.0085871 cardiolipin (15-methyl-hexadecanoyl, iso-C17) + 0.0079397 Coenzyme A + 0.0079397 Co2+ + 0.026124 CTP + 0.0079397 Cu2+ + 0.056954 L-cysteine + 0.018035 dATP + 0.0088429 dCTP + 0.0088429 dGTP + DNA replication + 0.018035 dTTP + 0.0079397 Flavin adenine dinucleotide oxidized + 0.0079397 Fe2+ + 0.0079397 Fe3+ + 0.261 L-glutamine + 0.261 L-glutamate + 0.40933 Glycine + 0.0018061 glycerol teichoic acid (n=45), linked, unsubstituted + 0.0018061 glycerol teichoic acid (n=45), linked, D-ala substituted + 0.0018061 glycerol teichoic acid (n=45), linked, glucose substituted + 0.0079397 Reduced glutathione + 0.042403 GTP + 41.257 proton + 0.081948 L-histidine + 0.0018061 Isoheptadecanoyllipoteichoic acid (n=24), linked, unsubstituted + 0.0018061 Isoheptadecanoyllipoteichoic acid (n=24), linked, N-acetyl-D-glucosamine + 0.0018061 Isoheptadecanoyllipoteichoic acid (n=24), linked, D-alanine substituted + 0.0018061 Isoheptadecanoyllipoteichoic acid (n=24), linked, glucose substituted + 0.27043 L-isoleucine + 0.0079397 potassium + 0.34746 L-leucine + 0.3237 L-lysine + 0.1135 L-methionine + 0.0079397 magnesium + 0.0079397 Mn2+ + 0.0079397 Menaquinone 8 + 0.0079397 Nicotinamide adenine dinucleotide + 0.0079397 Nicotinamide adenine dinucleotide phosphate + 0.0085871 phosphatidylethanolamine (dioctadecanoyl, n-C18:0) + 0.0085871 Phosphatidylethanolamine (14-methyl-hexadecanoyl, anteiso-C17) + 0.0085871 Phosphatidylethanolamine (15-methyl-hexadecanoyl, iso-C17) + 0.0085871 Phosphatidylglycerol (dioctadecanoyl, n-C18:0) + 0.0085871 Phosphatidylglycerol (14-methyl-hexadecanoyl, anteiso-C17) + 0.0085871 Phosphatidylglycerol (15-methyl-hexadecanoyl, iso-C17) + 0.17619 L-phenylalanine + 0.0079397 Protoheme + 0.16103 L-proline + Protein biosynthesis + 0.0079397 Putrescine + 0.0079397 Pyridoxal 5-phosphate + 0.0079397 Ubiquinone-8 + 0.0079397 Riboflavin + RNA transcription + 0.21675 L-serine + 0.0079397 Siroheme + 0.0079397 sulfate + 0.0079397 Spermidine + 0.0018061 Stearoyllipoteichoic acid (n=24), linked, unsubstituted + 0.0018061 Stearoyllipoteichoic acid (n=24), linked, N-acetyl-D-glucosamine + 0.0018061 Stearoyllipoteichoic acid (n=24), linked, D-alanine substituted + 0.0018061 Stearoyllipoteichoic acid (n=24), linked, glucose substituted + 0.0018061 minor teichoic acid (acetylgalactosamine glucose phosphate, n=30) + 0.001806 teichuronic acid (GlcA + GalNac, 45 repeating unit) + 0.0079397 5,6,7,8-Tetrahydrofolate + 0.0079397 Thiamine diphosphate + 0.18684 L-threonine + 0.054496 L-tryptophan + 0.11104 L-tyrosine + 0.0018061 Undecaprenyl diphosphate + 0.001806 UDP-D-glucuronate + 0.028225 UTP + 0.30772 L-valine + 0.0079397 Zinc → 0.0072242 Peptidoglycan polymer (n-1 subunits) + 41.257 ADP + 0.0079397 apoprotein + Produced biomass + 0.0079397 Cobinamide + 0.0079397 5,6-Dimethylbenzimidazole + 45.354 Water + 41.2491 hydrogenphosphate + 0.1849 Diphosphate | cytosol | - | - | -
NO3R2: Nitrate reductase (Menaquinol-8) | 2 proton [cytosol] + Menaquinol 8 [cytosol] + Nitrate [cytosol] → Water [cytosol] + 2 proton [extracellular space] + Menaquinone 8 [cytosol] + Nitrite [cytosol] | several | 1.7.99.4 | 1158496.3.2127_3.peg or 1158496.3.2128_4.peg or 1158496.3.2129_2.peg or 1158496.3.2130_1.peg | -
TMAOR1: Trimethylamine N-oxide reductase (menaquinol 8) | proton + Menaquinol 8 + Trimethylamine N-oxide → Water + Menaquinone 8 + trimethylamine | cytosol | 1.6.6.9 | - | -
NADH9: NADH dehydrogenase (demethylmenaquinone-8 & 0 protons) | 2-Demethylmenaquinone 8 + proton + Nicotinamide adenine dinucleotide - reduced → 2-Demethylmenaquinol 8 + Nicotinamide adenine dinucleotide | cytosol | 1.6.5.3 | (U9A_RS07460 or U9A_RS07445) or U9A_RS05065 | -
TMAOR2: Trimethylamine N-oxide reductase (demethylmenaquinol 8) | 2-Demethylmenaquinol 8 + proton + Trimethylamine N-oxide → 2-Demethylmenaquinone 8 + Water + trimethylamine | cytosol | 1.6.6.9 | - | -